One subsystem of KBase model GCF_001941805.1, a genome-scale metabolic model of Acinetobacter junii: 9 reactions and 10 genes.
The model file names no subsystems; reactions are grouped by the subsystem or pathway that their identifiers have in BiGG, VMH, KEGG or MetaCyc, so a group may be only a fragment of its pathway.

1. UDP-N-acetylmuramate:NADP+ oxidoreductase, EC 1.1.1.158, 1.3.1.98
   NADP + UDP-MurNAc <=> NADPH + H+ + UDP-N-acetylglucosamine enolpyruvate  (cytosol)
   Genes: BVL33_RS09020
   KEGG R03192

2. Phosphoenolpyruvate:UDP-N-acetyl-D-glucosamine 1-carboxyvinyl-transferase, EC 2.5.1.7
   UDP-N-acetylglucosamine + Phosphoenolpyruvate <=> Phosphate + UDP-N-acetylglucosamine enolpyruvate  (cytosol)
   Genes: BVL33_RS04925
   KEGG R00660

3. Acetyl-CoA:D-glucosamine-1-phosphate N-acetyltransferase, EC 2.3.1.157
   Acetyl-CoA + D-Glucosamine1-phosphate => CoA + H+ + N-Acetyl-D-glucosamine1-phosphate  (cytosol)
   Genes: BVL33_RS01760
   KEGG R05332

4. UTP:N-acetyl-alpha-D-glucosamine-1-phosphate uridylyltransferase, EC 2.7.7.23
   UTP + N-Acetyl-D-glucosamine1-phosphate <=> PPi + UDP-N-acetylglucosamine  (cytosol)
   Genes: BVL33_RS01760
   KEGG R00416

5. UDP-N-acetyl-D-glucosamine 2-epimerase, EC 3.2.1.183, 5.1.3.14
   H2O + UDP-N-acetylglucosamine => UDP + N-Acetyl-D-mannosamine  (cytosol)
   Genes: BVL33_RS01020 and BVL33_RS00915
   KEGG R00414

6. UDP-N-acetyl-D-glucosamine 4-epimerase, EC 5.1.3.2, 5.1.3.7
   UDP-N-acetylglucosamine <=> UDP-N-acetyl-D-galactosamine  (cytosol)
   Genes: BVL33_RS09215 and BVL33_RS05585
   KEGG R00418

7. UDP-N-acetyl-D-glucosamine 2-epimerase, EC 5.1.3.14
   UDP-N-acetylglucosamine <=> UDP-N-acetyl-D-mannosamine  (cytosol)
   Genes: BVL33_RS01020 and BVL33_RS00915
   KEGG R00420

8. UDP-N-acetyl-D-mannosamine:NAD+ 1-oxidoreductase, EC 1.1.1.-, 1.1.1.336
   H2O + 2 NAD + UDP-N-acetyl-D-mannosamine <=> 2 NADH + 3 H+ + UDP-N-acetyl-D-mannosaminouronate  (cytosol)
   Genes: BVL33_RS01015
   KEGG R03317

9. D-Glucosamine 1-phosphate 1,6-phosphomutase, EC 5.4.2.10
   D-Glucosamine1-phosphate <=> D-Glucosamine phosphate  (cytosol)
   Genes: BVL33_RS02225 and BVL33_RS06265
   KEGG R02060

Subsystem: Amino sugar and nucleotide sugar metabolism